oxygenic photosynthesis in an organism or community that the file does not name
Subsystem of Model Exported from COBRA Toolbox (duartetorreserick/Genome-scale_metabolic_reconstruction), a genome-scale metabolic model of an organism or community that the file does not name. It holds 4 reactions and 3 genes.
The model file names no subsystems; reactions are grouped by the subsystem or pathway that their identifiers have in BiGG, VMH, KEGG or MetaCyc, so a group may be only a fragment of its pathway.

reaction | equation | compartment | EC | gene rule | PMID
RXN-17897: NADP+:ferredoxin oxidoreductase | H+ + NADP+ + 2 a reduced ferredoxin [iron-sulfur] cluster <=> NADPH + 2 an oxidized ferredoxin [iron-sulfur] cluster | cytosol | 1.18.1.2 | G_PHVUL.003G263200 [PHVUL.003G263200] or G_PHVUL.006G128400 [PHVUL.006G128400] or G_PHVUL.002G108000 [PHVUL.002G108000] | -
RXN-15479 | an oxidized ferredoxin [iron-sulfur] cluster + RedPlastocyanins + hn => a reduced ferredoxin [iron-sulfur] cluster + OxiPlastocyanins | cytosol | - | - | -
PSII-RXN: H2O:plastoquinone reductase (light-dependent) | 4 hn [cytosol] + 2 Plastoquinone A [extracellular space] + 4 H+ [cytosol] + 2 H2O [cytosol] => oxygen [cytosol] + 2 PLASTOQUINOL_e [extracellular space] + 4 H+ [extracellular space] | several | - | - | -
PLASTOQUINOL--PLASTOCYANIN-REDUCTASE-RXN: cytochrome b6/ complex | 2 OxiPlastocyanins [extracellular space] + PLASTOQUINOL_e [extracellular space] + 2 H+ [cytosol] => Plastoquinone A [extracellular space] + 4 H+ [extracellular space] + 2 RedPlastocyanins [extracellular space] | several | - | - | -